AGORA2 Escherichia coli HM26: Unassigned
Organism: Escherichia coli HM26
5 reactions and 7 genes.

1. Propanoate:CoA ligase (AMP-forming) irreversible (r0318i)
   ATP + H+ + Propionate => Propinol adenylate + Diphosphate  (cytosol)
   Genes: WP_001550433.1 or HM26_RS13605

2. Propinol Adenylate:Coa Ligase (AMP-Forming) Ec:6.2.1.17 Ec:6.2.1.1 (r0220)
   Propinol adenylate + CoA <=> AMP + H+ + Propanoyl-CoA  (cytosol)
   Genes: HM26_RS13605 or WP_001550433.1

3. ATP:(R)-Glycerate 3-Phosphotransferase Ec:2.7.1.31 (r0339)
   ATP + D-glycerate => 3-Phospho-D-glycerate + ADP + H+  (cytosol)
   Genes: HM26_RS17925 or (HM26_RS06930 or WP_001302086.1 or HM26_RS02700)

4. Isocitrate:NADP+ Oxidoreductase (Decarboxylating) Ec:1.1.1.42 (r0422)
   Isocitrate + NADP+ <=> oxalatosuccinate(3-) + H+ + NADPH  (cytosol)
   Genes: HM26_RS12800

5. Oxalosuccinate:NADP+ Oxidoreductase (Decarboxylating) Ec:1.1.1.42 (r0082)
   oxalatosuccinate(3-) + H+ => 2-Oxoglutarate + CO2  (cytosol)
   Genes: HM26_RS12800

Genes: HM26_RS12800, HM26_RS13605, WP_001550433.1, HM26_RS17925, HM26_RS06930, WP_001302086.1, HM26_RS02700